Vibrio parahaemolyticus RIMD 2210633 (ModelSEED/ProjectNotebooks): Cysteine and methionine metabolism
Organism: Vibrio parahaemolyticus RIMD 2210633
15 reactions and 14 genes.
The model file names no subsystems; reactions are grouped by the subsystem or pathway that their identifiers have in BiGG, VMH, KEGG or MetaCyc, so a group may be only a fragment of its pathway.

1. S-Adenosyl-L-homocysteine homocysteinylribohydrolase (rxn00143), EC 3.2.2.9
   S-Adenosyl-homocysteine + H2O <=> Adenine + S-Ribosylhomocysteine  (cytosol)
   Genes: peg_4169 or peg_479

2. Methylthioadenosine methylthioribohydrolase (rxn01021), EC 3.2.2.16, 3.2.2.9
   H2O + 5-Methylthioadenosine <=> 5-Methylthio-D-ribose + Adenine  (cytosol)
   Genes: peg_4169 or peg_479

3. serine O-acetyltransferase (rxn00423), EC 2.3.1.30
   L-Serine + Acetyl-CoA => CoA + O-Acetyl-L-serine  (cytosol)
   Genes: peg_2833

4. O3-Acetyl-L-serine acetate-lyase (adding hydrogen sulfide) (rxn00649), EC 2.5.1.47, 2.5.1.65
   H2S + O-Acetyl-L-serine => L-Cysteine + Acetate + H+  (cytosol)
   Genes: peg_797

5. O-Acetyl-L-homoserine acetate-lyase (adding methanethiol) (rxn06078)
   H2S2O3 + O-Acetyl-L-homoserine + trdrd <=> Homocysteine + Acetate + Sulfite + trdox  (cytosol)
   Genes: peg_629

6. O-Acetyl-L-homoserine succinate-lyase (adding cysteine) (rxn02302), EC 2.5.1.48
   L-Cysteine + O-Acetyl-L-homoserine <=> Acetate + Cystathionine + H+  (cytosol)
   Genes: peg_2765

7. 5-Methyltetrahydropteroyltri-L-glutamate:L-homocysteine (rxn03052), EC 2.1.1.14
   Homocysteine + 5-Methyltetrahydropteroyltri-L-glutamate <=> Tetrahydropteroyltri-L-glutamate + L-Methionine  (cytosol)
   Genes: peg_1974

8. L-methionine:oxidized-thioredoxin S-oxidoreductase (rxn06077), EC 1.8.4.13, 1.8.4.14
   H2O + trdox + L-Methionine <=> trdrd + L-Methionine S-oxide  (cytosol)
   Genes: peg_3287 or peg_306 or peg_3381

9. ATP:L-methione S-adenosyltransferase (rxn00126), EC 2.5.1.6
   H2O + ATP + L-Methionine => Phosphate + S-Adenosyl-L-methionine + PPi  (cytosol)
   Genes: peg_2606

10. 5-Methyltetrahydrofolate:L-homocysteine S-methyltransferase (rxn00693), EC 2.1.1.13
   Homocysteine + 5-Methyltetrahydrofolate <=> L-Methionine + Tetrahydrofolate  (cytosol)
   Genes: peg_2717

11. O-Succinyl-L-homoserine succinate-lyase (adding cysteine) (rxn05957), EC 2.5.1.-, 2.5.1.48
   H2S + O-Succinyl-L-homoserine <=> Succinate + Homocysteine + H+  (cytosol)
   Genes: peg_629

12. L-Cysteine L-homocysteine-lyase (deaminating) (rxn00566), EC 4.1.99.1, 4.4.1.1, 4.4.1.28
   L-Cysteine + H2O => Pyruvate + H2S + NH3  (cytosol)
   Genes: peg_1182

13. O-Acetyl-L-homoserine acetate-lyase (adding methanethiol) (rxn00952), EC 2.5.1.49, 4.2.99.10
   H2S + O-Acetyl-L-homoserine => Homocysteine + Acetate + H+  (cytosol)
   Genes: peg_629

14. Succinyl-CoA:L-homoserine O-succinyltransferase (rxn01304), EC 2.3.1.46
   L-Homoserine + Succinyl-CoA => CoA + O-Succinyl-L-homoserine  (cytosol)
   Genes: peg_1751

15. O-Succinyl-L-homoserine succinate-lyase (adding cysteine) (rxn00740), EC 2.5.1.48, 4.3.1.-
   H2O + O-Succinyl-L-homoserine => Succinate + 2-Oxobutyrate + NH3 + H+  (cytosol)
   Genes: peg_2765

Genes: peg_629, peg_1182, peg_2765, peg_3287, peg_306, peg_3381, peg_4169, peg_479, peg_2606, peg_1974, peg_2833, peg_2717, peg_1751, peg_797